One subsystem of AGORA2 Streptococcus agalactiae BSU451, a genome-scale metabolic model of Streptococcus agalactiae BSU451, version 2.01: 472 reactions and 138 genes (part 3 of 3).

308. beta-glucuronidase reaction product export Nisoldipine (M5)
   Nisoldipine (M5) [cytosol] -> Nisoldipine (M5) [extracellular space]

309. transport of D-Glucuronate Norverapamil Glucuronide
   Norverapamil Glucuronide [extracellular space] -> Norverapamil Glucuronide [cytosol]
   Genes: 1105232.3.1435_58.peg

310. beta-glucuronidase reaction product export Norverapamil
   Norverapamil [cytosol] -> Norverapamil [extracellular space]

311. transport of D-Glucuronate N-Hydroxylated Phenacetin Glucuronide
   N-Hydroxylated Phenacetin Glucuronide [extracellular space] -> N-Hydroxylated Phenacetin Glucuronide [cytosol]
   Genes: 1105232.3.1435_58.peg

312. beta-glucuronidase reaction product export N-Hydroxylated Phenacetin
   N-Hydroxylated Phenacetin [cytosol] -> N-Hydroxylated Phenacetin [extracellular space]

313. O2 transport in via diffusion
   O2 [extracellular space] -> O2 [cytosol]

314. transport of D-Glucuronate O-Desmethylepigalantamine Glucuronide
   O-Desmethylepigalantamine Glucuronide [extracellular space] -> O-Desmethylepigalantamine Glucuronide [cytosol]
   Genes: 1105232.3.1435_58.peg

315. beta-glucuronidase reaction product export O-Desmethylepigalantamine
   O-Desmethylepigalantamine [cytosol] -> O-Desmethylepigalantamine [extracellular space]

316. transport of D-Glucuronate O-Desmethylgalantamine Glucuronide
   O-Desmethylgalantamine Glucuronide [extracellular space] -> O-Desmethylgalantamine Glucuronide [cytosol]
   Genes: 1105232.3.1435_58.peg

317. beta-glucuronidase reaction product export O-Desmethylgalantamine
   O-Desmethylgalantamine [cytosol] -> O-Desmethylgalantamine [extracellular space]

318. transport of D-Glucuronate Etravarine Monohydroxylated Glucuronide (M7)
   Etravarine Monohydroxylated Glucuronide (M7) [extracellular space] -> Etravarine Monohydroxylated Glucuronide (M7) [cytosol]
   Genes: 1105232.3.1435_58.peg

319. beta-glucuronidase reaction product export Etravarine Monohydroxylated (M1  M2  M3)
   Etravarine Monohydroxylated (M1, M2, M3) [cytosol] -> Etravarine Monohydroxylated (M1, M2, M3) [extracellular space]

320. transport of D-Glucuronate Phenobarbital O-Glucuronide
   Phenobarbital O-Glucuronide [extracellular space] -> Phenobarbital O-Glucuronide [cytosol]
   Genes: 1105232.3.1435_58.peg

321. beta-glucuronidase reaction product export P-Hydroxyphenobarbital
   P-Hydroxyphenobarbital [cytosol] -> P-Hydroxyphenobarbital [extracellular space]

322. L-phenylalanine reversible transport via proton symport
   H+ [extracellular space] + L-phenylalanine [extracellular space] <-> H+ [cytosol] + L-phenylalanine [cytosol]

323. transport of D-Glucuronate 3-(3-hydroxyphenyl)propionate glucuronide
   3-(3-Hydroxyphenyl)Propionate Glucuronide [extracellular space] -> 3-(3-Hydroxyphenyl)Propionate Glucuronide [cytosol]
   Genes: 1105232.3.1435_58.peg

324. beta-glucuronidase reaction product export 3-(3-hydroxyphenyl)propionate
   p-hydroxyphenylpropionic acid [cytosol] -> p-hydroxyphenylpropionic acid [extracellular space]

325. transport of D-Glucuronate Phenacetin Glucuronide
   Phenacetin Glucuronide [extracellular space] -> Phenacetin Glucuronide [cytosol]
   Genes: 1105232.3.1435_58.peg

326. phosphate transport via ABC system, EC 3.6.3.27
   ATP [cytosol] + H2O [cytosol] + phosphate [extracellular space] -> ADP [cytosol] + H+ [cytosol] + 2 phosphate [cytosol]
   Genes: (SAG0101_RS113425 or SAG0101_RS115385) and (SAG0101_RS115390 or SAG0101_RS113430) and (SAG0101_RS115380 or SAG0101_RS113420) and (SAG0101_RS115375 or SAG0101_RS115370 or SAG0101_RS113415)

327. Pantothenate transport via ECF transporter
   ATP [cytosol] + H2O [cytosol] + (R)-Pantothenate [extracellular space] -> ADP [cytosol] + H+ [cytosol] + phosphate [cytosol] + (R)-Pantothenate [cytosol]

328. transport of D-Glucuronate Probenecid Acyl Beta-D-Glucuronide
   Probenecid Acyl Beta-D-Glucuronide [extracellular space] -> Probenecid Acyl Beta-D-Glucuronide [cytosol]
   Genes: 1105232.3.1435_58.peg

329. beta-glucuronidase reaction product export Probenecid
   Probenecid [cytosol] -> Probenecid [extracellular space]

330. transport of D-Glucuronate Prontosil Glucuronide
   Prontosil Glucuronide [extracellular space] -> Prontosil Glucuronide [cytosol]
   Genes: 1105232.3.1435_58.peg

331. beta-glucuronidase reaction product export Prontosil
   Prontosil [cytosol] -> Prontosil [extracellular space]

332. transport of D-Glucuronate Propranolol Glucuronide
   Propranolol Glucuronide [extracellular space] -> Propranolol Glucuronide [cytosol]
   Genes: 1105232.3.1435_58.peg

333. beta-glucuronidase reaction product export Propranolol
   Propranolol [cytosol] -> Propranolol [extracellular space]

334. L-proline transport via ABC system
   ATP [cytosol] + H2O [cytosol] + L-proline [extracellular space] -> ADP [cytosol] + H+ [cytosol] + phosphate [cytosol] + L-proline [cytosol]
   Genes: SAG0101_RS111575 or SAG0101_RS0110940

335. transport of D-Glucuronate Paroxetine Mii Glucuronide
   Paroxetine Mii Glucuronide [extracellular space] -> Paroxetine Mii Glucuronide [cytosol]
   Genes: 1105232.3.1435_58.peg

336. beta-glucuronidase reaction product export Paroxetine Mii
   Paroxetine Mii [cytosol] -> Paroxetine Mii [extracellular space]

337. transport of D-Glucuronate Paroxetine Mi Glucuronide
   Paroxetine Mi Glucuronide [extracellular space] -> Paroxetine Mi Glucuronide [cytosol]
   Genes: 1105232.3.1435_58.peg

338. beta-glucuronidase reaction product export Paroxetine Mi
   Paroxetine Mi [cytosol] -> Paroxetine Mi [extracellular space]

339. Putrescine-ABC transport, EC 3.6.3.31
   ATP [cytosol] + H2O [cytosol] + Putrescine [extracellular space] -> ADP [cytosol] + H+ [cytosol] + phosphate [cytosol] + Putrescine [cytosol]
   Genes: unknown gene and SAG0101_RS115985 and unknown gene and SAG0101_RS115975 and unknown gene and SAG0101_RS115980 and SAG0101_RS115990

340. transport of D-Glucuronate pitavastatin-glucuronide
   pitavastatin-glucuronide [extracellular space] -> pitavastatin-glucuronide [cytosol]
   Genes: 1105232.3.1435_58.peg

341. beta-glucuronidase reaction product export pitavastatin
   pitavastatin [cytosol] -> pitavastatin [extracellular space]

342. transport of D-Glucuronate pravastatin glucuronide
   pravastatin glucuronide [extracellular space] -> pravastatin glucuronide [cytosol]
   Genes: 1105232.3.1435_58.peg

343. beta-glucuronidase reaction product export pravastatin
   pravastatin [cytosol] -> pravastatin [extracellular space]

344. Ubiquinone-8 uptake via ABC transporter
   ATP [cytosol] + H2O [cytosol] + Ubiquinone-8 [extracellular space] -> ADP [cytosol] + H+ [cytosol] + phosphate [cytosol] + Ubiquinone-8 [cytosol]

345. transport of D-Glucuronate Lactam N-Glucuronide Of R406
   Lactam N-Glucuronide Of R406 [extracellular space] -> Lactam N-Glucuronide Of R406 [cytosol]
   Genes: 1105232.3.1435_58.peg

346. beta-glucuronidase reaction product export R406
   R406 [cytosol] -> R406 [extracellular space]

347. transport of D-Glucuronate Glucuronide R529
   Glucuronide R529 [extracellular space] -> Glucuronide R529 [cytosol]
   Genes: 1105232.3.1435_58.peg

348. beta-glucuronidase reaction product export R529
   R529 [cytosol] -> R529 [extracellular space]

349. Transport of regorafenib-glucuronide
   regorafenib-N-ß-glucuronide [extracellular space] -> regorafenib-N-ß-glucuronide [cytosol]
   Genes: 1105232.3.1435_58.peg

350. beta-glucuronidase reaction product export regorafenib
   Regorafenib [cytosol] -> Regorafenib [extracellular space]

351. transport of D-Glucuronate Repaglinide Acyl-Beta-D-Glucuronide
   Repaglinide Acyl-Beta-D-Glucuronide [extracellular space] -> Repaglinide Acyl-Beta-D-Glucuronide [cytosol]
   Genes: 1105232.3.1435_58.peg

352. beta-glucuronidase reaction product export Repaglinide
   Repaglinide [cytosol] -> Repaglinide [extracellular space]

353. riboflavin transport in via proton symport reversible
   H+ [extracellular space] + Riboflavin [extracellular space] <-> H+ [cytosol] + Riboflavin [cytosol]
   Genes: SAG0101_RS119640

354. transport of D-Glucuronate SKF 104557 Carbamyl Glucuronide
   SKF 104557 Carbamyl Glucuronide [extracellular space] -> SKF 104557 Carbamyl Glucuronide [cytosol]
   Genes: 1105232.3.1435_58.peg

355. beta-glucuronidase reaction product export SKF 104557  (N-Despropyl Ropinirole)
   SKF 104557 (N-Despropyl Ropinirole) [cytosol] -> SKF 104557 (N-Despropyl Ropinirole) [extracellular space]

356. transport of D-Glucuronate SKF 96990 Glucuronide
   SKF 96990 Glucuronide [extracellular space] -> SKF 96990 Glucuronide [cytosol]
   Genes: 1105232.3.1435_58.peg

357. beta-glucuronidase reaction product export SKF 96990
   SKF 96990 [cytosol] -> SKF 96990 [extracellular space]

358. transport of D-Glucuronate SKF 89124 Glucuronide
   SKF 89124 Glucuronide [extracellular space] -> SKF 89124 Glucuronide [cytosol]
   Genes: 1105232.3.1435_58.peg

359. beta-glucuronidase reaction product export Hydroxy Ropinirole
   Hydroxy Ropinirole [cytosol] -> Hydroxy Ropinirole [extracellular space]

360. transport of D-Glucuronate rosuvastatin-glucuronide
   rosuvastatin-glucuronide [extracellular space] -> rosuvastatin-glucuronide [cytosol]
   Genes: 1105232.3.1435_58.peg

361. beta-glucuronidase reaction product export rosuvastatin
   rosuvastatin [cytosol] -> rosuvastatin [extracellular space]

362. transport of D-Glucuronate R-6-Hydroxywarfarin Glucuronate
   R-6-Hydroxywarfarin Glucuronate [extracellular space] -> R-6-Hydroxywarfarin Glucuronate [cytosol]
   Genes: 1105232.3.1435_58.peg

363. beta-glucuronidase reaction product export R-6-Hydroxywarfarin
   R-6-Hydroxywarfarin [cytosol] -> R-6-Hydroxywarfarin [extracellular space]

364. transport of D-Glucuronate R-7-Hydroxy Warfarin Glucuronate
   R-7-Hydroxy Warfarin Glucuronate [extracellular space] -> R-7-Hydroxy Warfarin Glucuronate [cytosol]
   Genes: 1105232.3.1435_58.peg

365. beta-glucuronidase reaction product export R-7-Hydroxywarfarin
   R-7-Hydroxywarfarin [cytosol] -> R-7-Hydroxywarfarin [extracellular space]

366. transport of D-Glucuronate R-8-Hydroxywarfarin Glucuronate
   R-8-Hydroxywarfarin Glucuronate [extracellular space] -> R-8-Hydroxywarfarin Glucuronate [cytosol]
   Genes: 1105232.3.1435_58.peg

367. beta-glucuronidase reaction product export R-8-Hydroxywarfarin
   R-8-Hydroxywarfarin [cytosol] -> R-8-Hydroxywarfarin [extracellular space]

368. salicin transport via PEP:Pyr PTS
   Phosphoenolpyruvate [cytosol] + Salicin [extracellular space] -> Pyruvate [cytosol] + Salicin 6-phosphate [cytosol]
   Genes: (SAG0101_RS116625 or SAG0101_RS114565) and (SAG0101_RS114565 or SAG0101_RS116625) and SAG0101_RS114720 and (SAG0101_RS116625 or SAG0101_RS114565) and unknown gene

369. D sorbitol transport via PEPPyr PTS
   Phosphoenolpyruvate [cytosol] + D-glucitol [extracellular space] -> Pyruvate [cytosol] + D-Sorbitol 6-phosphate [cytosol]
   Genes: SAG0101_RS114720 and unknown genes

370. beta-glucuronidase reaction product export Sb-611855 (Intermediate Of M3)
   Sb-611855 (Intermediate Of M3) [cytosol] -> Sb-611855 (Intermediate Of M3) [extracellular space]

371. beta-glucuronidase reaction product export Sb_Y (Intermediate Of M4)
   Sb_Y (Intermediate Of M4) [cytosol] -> Sb_Y (Intermediate Of M4) [extracellular space]

372. transport of D-Glucuronate SCH 488128
   SCH 488128 [extracellular space] -> SCH 488128 [cytosol]
   Genes: 1105232.3.1435_58.peg

373. transport of D-Glucuronate SCH 57871 Glucuronide
   SCH 57871 Glucuronide [extracellular space] -> SCH 57871 Glucuronide [cytosol]
   Genes: 1105232.3.1435_58.peg

374. beta-glucuronidase reaction product export SCH 57871
   SCH 57871 [cytosol] -> SCH 57871 [extracellular space]

375. L-serine reversible transport via proton symport
   H+ [extracellular space] + L-serine [extracellular space] <-> H+ [cytosol] + L-serine [cytosol]

376. transport of D-Glucuronate Nw 1689 Acyl Glucuronide
   Nw 1689 Acyl Glucuronide [extracellular space] -> Nw 1689 Acyl Glucuronide [cytosol]
   Genes: 1105232.3.1435_58.peg

377. beta-glucuronidase reaction product export Nw 1689 (N-Dealkylated Safinamide)
   Nw 1689 (N-Dealkylated Safinamide) [cytosol] -> Nw 1689 (N-Dealkylated Safinamide) [extracellular space]

378. transport of D-Glucuronate Sulfathiazole Glucuronide
   Sulfathiazole Glucuronide [extracellular space] -> Sulfathiazole Glucuronide [cytosol]
   Genes: 1105232.3.1435_58.peg

379. beta-glucuronidase reaction product export Sulfathiazole
   Sulfathiazole [cytosol] -> Sulfathiazole [extracellular space]

380. transport of D-Glucuronate simvastatin-acyl-glucuronide
   simvastatin-acyl-glucuronide [extracellular space] -> simvastatin-acyl-glucuronide [cytosol]
   Genes: 1105232.3.1435_58.peg

381. transport of D-Glucuronate 2-Sulfamoylacetylphenol Glucuronide
   2-Sulfamoylacetylphenol Glucuronide [extracellular space] -> 2-Sulfamoylacetylphenol Glucuronide [cytosol]
   Genes: 1105232.3.1435_58.peg

382. beta-glucuronidase reaction product export 2-Sulfamoylacetylphenol
   2-Sulfamoylacetylphenol [cytosol] -> 2-Sulfamoylacetylphenol [extracellular space]

383. beta-glucuronidase reaction product export simvastatin dihydroxy acid form
   simvastatin dihydroxy acid form [cytosol] -> simvastatin dihydroxy acid form [extracellular space]

384. transport of D-Glucuronate SN38 glucuronide
   SN38 glucuronide [extracellular space] -> SN38 glucuronide [cytosol]
   Genes: 1105232.3.1435_58.peg

385. beta-glucuronidase reaction product export SN-38 (active metabolite of irinotecan)
   SN-38 [cytosol] -> SN-38 [extracellular space]

386. sulfate transport in via proton symport
   H+ [extracellular space] + sulfate [extracellular space] <-> H+ [cytosol] + sulfate [cytosol]

387. spermidine transport via ABC system, EC 3.6.3.31
   ATP [cytosol] + H2O [cytosol] + Spermidine [extracellular space] -> ADP [cytosol] + H+ [cytosol] + phosphate [cytosol] + Spermidine [cytosol]
   Genes: unknown gene and SAG0101_RS115985 and unknown genes and SAG0101_RS115975 and SAG0101_RS115980 and SAG0101_RS115990

388. transport of D-Glucuronate Sulfinpyrazone Glucuronide
   Sulfinpyrazone Glucuronide [extracellular space] -> Sulfinpyrazone Glucuronide [cytosol]
   Genes: 1105232.3.1435_58.peg

389. transport of D-Glucuronate Sulfinpyrazone Sulfone Glucuronide
   Sulfinpyrazone Sulfone Glucuronide [extracellular space] -> Sulfinpyrazone Sulfone Glucuronide [cytosol]
   Genes: 1105232.3.1435_58.peg

390. beta-glucuronidase reaction product export Sulfinpyrazone Sulfone
   Sulfinpyrazone Sulfone [cytosol] -> Sulfinpyrazone Sulfone [extracellular space]

391. beta-glucuronidase reaction product export Sulfinpyrazone
   Sulfinpyrazone [cytosol] -> Sulfinpyrazone [extracellular space]

392. transport of D-Glucuronate Sitagliptin M3 (Ether Glucuronide Conjugate Of A Hydroxylated Derivative)
   Sitagliptin M3 (Ether Glucuronide Conjugate Of A Hydroxylated Derivative) [extracellular space] -> Sitagliptin M3 (Ether Glucuronide Conjugate Of A Hydroxylated Derivative) [cytosol]
   Genes: 1105232.3.1435_58.peg

393. transport of D-Glucuronate Sitagliptin M4 (N-Carbomyl Glucuronide Conjugate)
   Sitagliptin M4 (N-Carbomyl Glucuronide Conjugate) [extracellular space] -> Sitagliptin M4 (N-Carbomyl Glucuronide Conjugate) [cytosol]
   Genes: 1105232.3.1435_58.peg

394. beta-glucuronidase reaction product export Sitagliptin
   Sitagliptin [cytosol] -> Sitagliptin [extracellular space]

395. Succinate transport via diffusion
   Succinate [cytosol] <-> Succinate [extracellular space]

396. sucrose transport via PEP:Pyr PTS, EC 2.7.1.69
   Phosphoenolpyruvate [cytosol] + Sucrose [extracellular space] -> Pyruvate [cytosol] + Sucrose 6-phosphate [cytosol]
   Genes: unknown gene and SAG0101_RS117855 and SAG0101_RS114720 and SAG0101_RS117855

397. transport of D-Glucuronate S-4-Hydroxywarfarin Glucuronate
   S-4-Hydroxywarfarin Glucuronate [extracellular space] -> S-4-Hydroxywarfarin Glucuronate [cytosol]
   Genes: 1105232.3.1435_58.peg

398. beta-glucuronidase reaction product export S-4-Hydroxywarfarin
   S-4-Hydroxywarfarin [cytosol] -> S-4-Hydroxywarfarin [extracellular space]

399. transport of D-Glucuronate S-6-Hydroxywarfarin Glucuronate
   S-6-Hydroxywarfarin Glucuronate [extracellular space] -> S-6-Hydroxywarfarin Glucuronate [cytosol]
   Genes: 1105232.3.1435_58.peg

400. beta-glucuronidase reaction product export S-6-Hydroxywarfarin
   S-6-Hydroxywarfarin [cytosol] -> S-6-Hydroxywarfarin [extracellular space]

401. transport of D-Glucuronate N-(2-Methyl-3-Chlorophenyl)-Anthranilic Acid
   N-(2-Methyl-3-Chlorophenyl)-Anthranilic Acid [extracellular space] -> N-(2-Methyl-3-Chlorophenyl)-Anthranilic Acid [cytosol]
   Genes: 1105232.3.1435_58.peg

402. transport of D-Glucuronate Troglitazone Glucuronide
   Troglitazone Glucuronide [extracellular space] -> Troglitazone Glucuronide [cytosol]
   Genes: 1105232.3.1435_58.peg

403. beta-glucuronidase reaction product export Troglitazone
   Troglitazone [cytosol] -> Troglitazone [extracellular space]

404. thiamine transport via ABC system
   ATP [cytosol] + H2O [cytosol] + Thiamin [extracellular space] -> ADP [cytosol] + H+ [cytosol] + phosphate [cytosol] + Thiamin [cytosol]
   Genes: 1105232.3.1315.peg

405. L-threonine reversible transport via proton symport
   H+ [extracellular space] + L-threonine [extracellular space] <-> H+ [cytosol] + L-threonine [cytosol]

406. beta-glucuronidase reaction product export thiomethyl-sulphoxide-conjugate-acetaminophen
   thiomethyl-sulphoxide-conjugate-acetaminophen [cytosol] -> thiomethyl-sulphoxide-conjugate-acetaminophen [extracellular space]

407. beta-glucuronidase reaction product export Tolfenamic Acid 1A
   Tolfenamic Acid 1A [cytosol] -> Tolfenamic Acid 1A [extracellular space]

408. beta-glucuronidase reaction product export Tolfenamic Acid 1B
   Tolfenamic Acid 1B [cytosol] -> Tolfenamic Acid 1B [extracellular space]

409. beta-glucuronidase reaction product export Tolfenamic Acid 1X
   Tolfenamic Acid 1X [cytosol] -> Tolfenamic Acid 1X [extracellular space]

410. beta-glucuronidase reaction product export Tolfenamic Acid 2A
   Tolfenamic Acid 2A [cytosol] -> Tolfenamic Acid 2A [extracellular space]

411. beta-glucuronidase reaction product export Tolfenamic Acid 2
   Tolfenamic Acid 2 [cytosol] -> Tolfenamic Acid 2 [extracellular space]

412. beta-glucuronidase reaction product export Tolfenamic Acid 3
   Tolfenamic Acid 3 [cytosol] -> Tolfenamic Acid 3 [extracellular space]

413. beta-glucuronidase reaction product export Tolfenamic Acid 4
   Tolfenamic Acid 4 [cytosol] -> Tolfenamic Acid 4 [extracellular space]

414. transport of D-Glucuronate N-(2-Hydroxymethyl-3-Chlorophenyl)-Anthranilic Acid
   N-(2-Hydroxymethyl-3-Chlorophenyl)-Anthranilic Acid [extracellular space] -> N-(2-Hydroxymethyl-3-Chlorophenyl)-Anthranilic Acid [cytosol]
   Genes: 1105232.3.1435_58.peg

415. transport of D-Glucuronate N-(2-Hydroxymethyl-3-Chloro-4-Hydroxyphenyl)-Anthranilic Acid
   N-(2-Hydroxymethyl-3-Chloro-4-Hydroxyphenyl)-Anthranilic Acid [extracellular space] -> N-(2-Hydroxymethyl-3-Chloro-4-Hydroxyphenyl)-Anthranilic Acid [cytosol]
   Genes: 1105232.3.1435_58.peg

416. transport of D-Glucuronate N-(2-Formyl-3-Chlorophenyl) Anthranilic Acid
   N-(2-Formyl-3-Chlorophenyl) Anthranilic Acid [extracellular space] -> N-(2-Formyl-3-Chlorophenyl) Anthranilic Acid [cytosol]
   Genes: 1105232.3.1435_58.peg

417. transport of D-Glucuronate Tolfenamic Acid M4A
   Tolfenamic Acid M4A [extracellular space] -> Tolfenamic Acid M4A [cytosol]
   Genes: 1105232.3.1435_58.peg

418. transport of D-Glucuronate N-(2-Methyl-3- Chloro-4-Hydroxyphenyl)-Anthranilic Acid
   N-(2-Methyl-3- Chloro-4-Hydroxyphenyl)-Anthranilic Acid [extracellular space] -> N-(2-Methyl-3- Chloro-4-Hydroxyphenyl)-Anthranilic Acid [cytosol]
   Genes: 1105232.3.1435_58.peg

419. transport of D-Glucuronate Tolfenamic Acid M5A
   Tolfenamic Acid M5A [extracellular space] -> Tolfenamic Acid M5A [cytosol]
   Genes: 1105232.3.1435_58.peg

420. transport of D-Glucuronate Tolfenamic Acid M5B
   Tolfenamic Acid M5B [extracellular space] -> Tolfenamic Acid M5B [cytosol]
   Genes: 1105232.3.1435_58.peg

421. transport of D-Glucuronate N-(2-Carboxy-3-Chlorophenyl)-Anthranilic Acid
   N-(2-Carboxy-3-Chlorophenyl)-Anthranilic Acid [extracellular space] -> N-(2-Carboxy-3-Chlorophenyl)-Anthranilic Acid [cytosol]
   Genes: 1105232.3.1435_58.peg

422. transport of D-Glucuronate N-(2-Methyl-3-Chloro-4-Metoxyphenyl)-Anthranilic Acid
   N-(2-Methyl-3-Chloro-4-Metoxyphenyl)-Anthranilic Acid [extracellular space] -> N-(2-Methyl-3-Chloro-4-Metoxyphenyl)-Anthranilic Acid [cytosol]
   Genes: 1105232.3.1435_58.peg

423. beta-glucuronidase reaction product export Tolfenamic Acid
   Tolfenamic Acid [cytosol] -> Tolfenamic Acid [extracellular space]

424. transport of D-Glucuronate Telmisartan Glucuronide
   Telmisartan Glucuronide [extracellular space] -> Telmisartan Glucuronide [cytosol]
   Genes: 1105232.3.1435_58.peg

425. beta-glucuronidase reaction product export Telmisartan
   Telmisartan [cytosol] -> Telmisartan [extracellular space]

426. beta-glucuronidase reaction product export thiomethyl-conjugate-acetaminophen
   thiomethyl-conjugate-acetaminophen [cytosol] -> thiomethyl-conjugate-acetaminophen [extracellular space]

427. transport of D-Glucuronate Tolcapone N-Acetyl Amino Glucuronide
   Tolcapone N-Acetyl Amino Glucuronide [extracellular space] -> Tolcapone N-Acetyl Amino Glucuronide [cytosol]
   Genes: 1105232.3.1435_58.peg

428. beta-glucuronidase reaction product export Tolcapone N-Acetyl Amino Metabolite
   Tolcapone N-Acetyl Amino Metabolite [cytosol] -> Tolcapone N-Acetyl Amino Metabolite [extracellular space]

429. transport of D-Glucuronate Tolcapone Amine Glucuronide
   Tolcapone Amine Glucuronide [extracellular space] -> Tolcapone Amine Glucuronide [cytosol]
   Genes: 1105232.3.1435_58.peg

430. beta-glucuronidase reaction product export Tolcapone Amine Derivative
   Tolcapone Amine Derivative [cytosol] -> Tolcapone Amine Derivative [extracellular space]

431. transport of D-Glucuronate Tolcapone 3-Beta-D-Glucuronide
   Tolcapone 3-Beta-D-Glucuronide [extracellular space] -> Tolcapone 3-Beta-D-Glucuronide [cytosol]
   Genes: 1105232.3.1435_58.peg

432. beta-glucuronidase reaction product export Tolcapone?è
   Tolcapone [cytosol] -> Tolcapone [extracellular space]

433. beta-glucuronidase reaction product export Tempol Hydroxylamine
   Tempol Hydroxylamine [cytosol] -> Tempol Hydroxylamine [extracellular space]

434. transport of D-Glucuronate Tempol 1-O-Glucuronide And 4-O-Glucoside
   Tempol 1-O-Glucuronide And 4-O-Glucoside [extracellular space] -> Tempol 1-O-Glucuronide And 4-O-Glucoside [cytosol]
   Genes: 1105232.3.1435_58.peg

435. transport of D-Glucuronate Tempol 4-O-Glucuronide
   Tempol 4-O-Glucuronide [extracellular space] -> Tempol 4-O-Glucuronide [cytosol]
   Genes: 1105232.3.1435_58.peg

436. beta-glucuronidase reaction product export Tempol 4-O-Glucoside
   Tempol 4-O-Glucoside [cytosol] -> Tempol 4-O-Glucoside [extracellular space]

437. trehalose transport via PEP:Pyr PTS, EC 2.7.1.69
   Phosphoenolpyruvate [cytosol] + Trehalose [extracellular space] -> Pyruvate [cytosol] + alpha,alpha-Trehalose 6-phosphate [cytosol]
   Genes: unknown gene and SAG0101_RS120825 and SAG0101_RS120825 and SAG0101_RS114720

438. L-tryptophan reversible transport via proton symport
   H+ [extracellular space] + L-tryptophan [extracellular space] <-> H+ [cytosol] + L-tryptophan [cytosol]

439. transport of D-Glucuronate thiomethyl-sulphoxide-acetaminophen-glucuronide
   thiomethyl-sulphoxide-acetaminophen-glucuronide [extracellular space] -> thiomethyl-sulphoxide-acetaminophen-glucuronide [cytosol]
   Genes: 1105232.3.1435_58.peg

440. L-tyrosine reversible transport via proton symport
   H+ [extracellular space] + L-tyrosine [extracellular space] <-> H+ [cytosol] + L-tyrosine [cytosol]

441. uracil transport in via proton symport
   H+ [extracellular space] + uracil [extracellular space] -> H+ [cytosol] + uracil [cytosol]
   Genes: SAG0101_RS116145

442. L-valine transport via ABC system
   ATP [cytosol] + H2O [cytosol] + L-valine [extracellular space] -> ADP [cytosol] + H+ [cytosol] + phosphate [cytosol] + L-valine [cytosol]
   Genes: 1105232.3.542_24.peg or 1105232.3.543_25.peg or 1105232.3.544_26.peg or 1105232.3.545_23.peg or 1105232.3.546_22.peg

443. L-valine reversible transport via proton symport
   H+ [extracellular space] + L-valine [extracellular space] <-> H+ [cytosol] + L-valine [cytosol]
   Genes: SAG0101_RS118470 or SAG0101_RS118105

444. L-Valine Transport in via Sodium Symport
   Sodium [extracellular space] + L-valine [extracellular space] -> Sodium [cytosol] + L-valine [cytosol]
   Genes: 1105232.3.597_27.peg

445. xanthine transport in via proton symport
   H+ [extracellular space] + Xanthine [extracellular space] -> H+ [cytosol] + Xanthine [cytosol]
   Genes: 1105232.3.1061.peg

446. Transport of estriol-16-glucuronide
   16-Glucuronide-estriol [extracellular space] -> 16-Glucuronide-estriol [cytosol]
   Genes: 1105232.3.1435_58.peg

447. Major Facilitator(MFS) TCDB:2.A.1.14.6
   Chloride [extracellular space] <-> Chloride [cytosol]
   Genes: SAG0101_RS117010 or SAG0101_RS116325

448. 7-Aminoclonazepam transport, reversible, hypothetical reaction
   7-Aminoclonazepam [extracellular space] <-> 7-Aminoclonazepam [cytosol]

449. 7-Amino Nitrozepam transport, reversible, hypothetical reaction
   7-Amino Nitrozepam [extracellular space] <-> 7-Amino Nitrozepam [cytosol]

450. Clonazepam transport, reversible, hypothetical reaction
   Clonazepam [extracellular space] <-> Clonazepam [cytosol]

451. Transport of 1,4-Dihydroxy-2-naphthoate, hypothetical reaction
   1,4-Dihydroxy-2-naphthoate [extracellular space] <-> 1,4-Dihydroxy-2-naphthoate [cytosol]

452. Nitrosochloramphenicol transport, reversible, hypothetical reaction
   Nitrosochloramphenicol [extracellular space] <-> Nitrosochloramphenicol [cytosol]

453. Nitrazepam transport, reversible, hypothetical reaction
   Nitrazepam, Benzalin, Neozepam [extracellular space] <-> Nitrazepam, Benzalin, Neozepam [cytosol]

454. cadmium transport out via antiport, reversible
   Cadmium [cytosol] + H+ [extracellular space] + potassium [extracellular space] <-> Cadmium [extracellular space] + H+ [cytosol] + potassium [cytosol]
   Genes: SAG0101_RS119240

455. potassium transport via uniport reversible (facilitated diffusion)
   potassium [extracellular space] <-> potassium [cytosol]

456. potassium proton antiporter irreversible
   H+ [extracellular space] + potassium [cytosol] -> H+ [cytosol] + potassium [extracellular space]
   Genes: (SAG0101_RS118135 or SAG0101_RS118320) or (SAG0101_RS118130 or SAG0101_RS118325)

457. Zinc transport out via antiport
   H+ [extracellular space] + potassium [extracellular space] + Zinc [cytosol] <-> H+ [cytosol] + potassium [cytosol] + Zinc [extracellular space]
   Genes: SAG0101_RS119240

458. zinc transport via ABC system, EC 3.6.3.5
   ATP [cytosol] + H2O [cytosol] + Zinc [extracellular space] -> ADP [cytosol] + H+ [cytosol] + phosphate [cytosol] + Zinc [cytosol]
   Genes: SAG0101_RS120645 and unknown gene and SAG0101_RS120640

459. beta-glucuronidase reaction product export Chloramphenicol
   Chloramphenicol [cytosol] -> Chloramphenicol [extracellular space]

460. Chloramphenicol transport, reversible, hypothetical reaction
   Chloramphenicol [extracellular space] <-> Chloramphenicol [cytosol]

461. Copper transport via ABC system, EC 3.6.3.4
   ATP [cytosol] + Cu2+ [extracellular space] + H2O [cytosol] -> ADP [cytosol] + Cu2+ [cytosol] + H+ [cytosol] + phosphate [cytosol]
   Genes: SAG0101_RS118990

462. Copper export via ATPase, EC 3.6.3, 3.6.3.4
   ATP [cytosol] + Cu2+ [cytosol] + H2O [cytosol] -> ADP [cytosol] + Cu2+ [extracellular space] + H+ [cytosol] + phosphate [cytosol]
   Genes: SAG0101_RS118990

463. transport of D-Glucuronate Hesperetin 3-O-Glucuronide (Aglycone Of Hesperidin)
   Hesperetin 3-O-Glucuronide (Aglycone Of Hesperidin) [extracellular space] -> Hesperetin 3-O-Glucuronide (Aglycone Of Hesperidin) [cytosol]
   Genes: 1105232.3.1435_58.peg

464. beta-glucuronidase reaction product export Hesperetin 3-O-Glucuronide (Aglycone Of Hesperidin)
   Hesperetin 3-O-Glucuronide (Aglycone Of Hesperidin) [cytosol] -> Hesperetin 3-O-Glucuronide (Aglycone Of Hesperidin) [extracellular space]

465. transport of D-Glucuronate Hesperetin 7-O-Glucuronide (Aglycone Of Hesperidin)
   Hesperetin 7-O-Glucuronide (Aglycone Of Hesperidin) [extracellular space] -> Hesperetin 7-O-Glucuronide (Aglycone Of Hesperidin) [cytosol]
   Genes: 1105232.3.1435_58.peg

466. beta-glucuronidase reaction product export Hesperetin 7-O-Glucuronide (Aglycone Of Hesperidin)
   Hesperetin 7-O-Glucuronide (Aglycone Of Hesperidin) [cytosol] -> Hesperetin 7-O-Glucuronide (Aglycone Of Hesperidin) [extracellular space]

467. magnesium transport via ABC system, EC 3.6.3.2
   ATP [cytosol] + H2O [cytosol] + magnesium [extracellular space] -> ADP [cytosol] + H+ [cytosol] + magnesium [cytosol] + phosphate [cytosol]

468. magnesium transport in/out via permease (no H+)
   magnesium [cytosol] <-> magnesium [extracellular space]
   Genes: (QOR44_RS04195 or QOR44_RS08320) or (SAG0101_RS117780 or SAG0101_RS0110850 or SAG0101_RS117460)

469. D-ribose transport out via ABC system
   ATP [cytosol] + H2O [cytosol] + D-ribose [cytosol] -> ADP [cytosol] + H+ [cytosol] + phosphate [cytosol] + D-ribose [extracellular space]
   Genes: SAG0101_RS111135 and SAG0101_RS111140 and SAG0101_RS111130 and SAG0101_RS111125

470. D-ribose transport via ABC system, EC 3.6.3.17
   ATP [cytosol] + H2O [cytosol] + D-ribose [extracellular space] -> ADP [cytosol] + H+ [cytosol] + phosphate [cytosol] + D-ribose [cytosol]
   Genes: SAG0101_RS111130 and SAG0101_RS111140 and SAG0101_RS111135 and SAG0101_RS111125

471. transport of D-Glucuronate N-(2-Methyl-3-Chloro-5-Hydroxyphenyl)-Anthranilic Acid
   N-(2-Methyl-3-Chloro-5-Hydroxyphenyl)-Anthranilic Acid [extracellular space] -> N-(2-Methyl-3-Chloro-5-Hydroxyphenyl)-Anthranilic Acid [cytosol]
   Genes: 1105232.3.1435_58.peg

472. beta-glucuronidase reaction product export N-(2-Methyl-3-Chloro-5-Hydroxyphenyl)-Anthranilic Acid
   N-(2-Methyl-3-Chloro-5-Hydroxyphenyl)-Anthranilic Acid [cytosol] -> N-(2-Methyl-3-Chloro-5-Hydroxyphenyl)-Anthranilic Acid [extracellular space]

Subsystem: Transport, extracellular